One subsystem of Generated by homology with MetaCyc database (JunGeng/Microbiota-D3), a genome-scale metabolic model of an organism or community that the file does not name: 4 reactions and 6 genes.

1. carbamoyl phosphate synthase;carbamoyl-phosphate synthetase;carbamoyl phosphate synthetase;glutamine-dependent carbamoyl-phosphate synthase;carbamoyl-phosphate synthase (glutamine-hydrolysing), EC 6.3.5.5
   2 ATP + L-glutamine + hydrogencarbonate + H2O → 2 ADP + carbamoyl phosphate + L-glutamate + 2 H+ + phosphate  (system)
   Genes: WP_012741633.1 or WP_012741634.1 or WP_015517428.1
   Rhea 18634; KEGG R00575

2. L-ornithine carbamoyltransferase;ornithine carbamoyltransferase, catabolic, EC 2.1.3.3
   carbamoyl phosphate + L-ornithine ⇌ L-citrulline + H+ + phosphate  (system)
   Genes: WP_012740986.1
   Rhea 19516; KEGG R01398

3. arginosuccinate synthetase;argininosuccinate synthase, EC 6.3.4.5
   ATP + L-aspartate + L-citrulline → AMP + L-arginino-succinate + diphosphate + H+  (system)
   Genes: WP_012742449.1
   Rhea 10932; KEGG R01954

4. argininosuccinate lyase;argininosuccinase, EC 4.3.2.1
   L-arginino-succinate ⇌ L-arginine + fumarate  (system)
   Genes: WP_012742990.1
   Rhea 24023; KEGG R01086

Subsystem: L-arginine biosynthesis I (via L-ornithine)